One subsystem of SRR9274971.asm1 (Gibbons-Lab/2021_microbiome_course_data), a genome-scale metabolic model of an organism or community that the file does not name: 414 reactions and 345 genes (part 2 of 3).
The model file names no subsystems; reactions are grouped by the subsystem or pathway that their identifiers have in BiGG, VMH, KEGG or MetaCyc, so a group may be only a fragment of its pathway.

153. D-galactose transport in via proton symport (periplasm)
   D-Galactose [periplasm] + H+ [periplasm] → D-Galactose [cytosol] + H+ [cytosol]
   Genes: k141_848_4

154. D-Glucosamine 6-phosphate transport via phosphate antiport (periplasm)
   D-Glucosamine 6-phosphate [periplasm] + 2 Phosphate [cytosol] → D-Glucosamine 6-phosphate [cytosol] + 2 Phosphate [periplasm]
   Genes: k141_804_3

155. D-gluconate transport via proton symport, reversible (periplasm)
   D-Gluconate [periplasm] + H+ [periplasm] → D-Gluconate [cytosol] + H+ [cytosol]
   Genes: k141_108_3 or k141_301_1 or k141_337_5

156. D-glucarate transport via proton symport, reversible (periplasm)
   D-Glucarate [periplasm] + H+ [periplasm] → D-Glucarate [cytosol] + H+ [cytosol]
   Genes: k141_101_2 or k141_1022_2 or k141_517_7 or k141_832_9

157. D-glucuronate transport via proton symport, reversible (periplasm)
   D-Glucuronate [periplasm] + H+ [periplasm] → D-Glucuronate [cytosol] + H+ [cytosol]
   Genes: k141_178_56 or k141_896_5 or (k141_878_6 and k141_878_8)

158. D-glucose transport via ABC system (periplasm), EC 3.6.3.17
   ATP [cytosol] + D-Glucose [periplasm] + H2O [cytosol] → ADP [cytosol] + D-Glucose [cytosol] + H+ [cytosol] + Phosphate [cytosol]
   Genes: (k141_1068_214 and k141_327_52 and k141_614_4) or (k141_408_3 and k141_408_4 and k141_408_5)

159. D-glucose transport in via proton symport (periplasm)
   D-Glucose [periplasm] + H+ [periplasm] → D-Glucose [cytosol] + H+ [cytosol]
   Genes: k141_828_16 or k141_848_4

160. L-glutamine transport via ABC system (periplasm), EC 3.6.3.21
   ATP [cytosol] + L-Glutamine [periplasm] + H2O [cytosol] → ADP [cytosol] + L-Glutamine [cytosol] + H+ [cytosol] + Phosphate [cytosol]
   Genes: (k141_1068_57 and k141_171_1) or (k141_973_7 and k141_973_8 and k141_973_9)

161. L-glutamate transport via ABC system (periplasm), EC 3.6.3.21
   ATP [cytosol] + L-Glutamate [periplasm] + H2O [cytosol] → ADP [cytosol] + L-Glutamate [cytosol] + H+ [cytosol] + Phosphate [cytosol]
   Genes: (k141_171_1 and k141_171_2 and k141_171_3 and k141_171_4) or (k141_358_10 and k141_358_9 and k141_789_2 and k141_789_3)

162. 4-aminobutyrate/glutamate antiport (periplasm)
   4-Aminobutanoate [cytosol] + L-Glutamate [periplasm] ⇌ 4-Aminobutanoate [periplasm] + L-Glutamate [cytosol]
   Genes: k141_745_1

163. 4-aminobutyrate transport in via proton symport (periplasm)
   4-Aminobutanoate [periplasm] + H+ [periplasm] → 4-Aminobutanoate [cytosol] + H+ [cytosol]
   Genes: k141_560_2

164. L-glutamate transport via proton symport, reversible (periplasm)
   L-Glutamate [periplasm] + H+ [periplasm] → L-Glutamate [cytosol] + H+ [cytosol]
   Genes: k141_670_4 or k141_878_8

165. Na+/glutamate symport (periplasm)
   L-Glutamate [periplasm] + Sodium [periplasm] → L-Glutamate [cytosol] + Sodium [cytosol]
   Genes: k141_211_13 or k141_878_8

166. Glyceraldehyde facilitated diffusion (periplasm)
   D-Glyceraldehyde [periplasm] ⇌ D-Glyceraldehyde [cytosol]
   Genes: k141_178_39

167. Glycine betaine transport via ABC system (periplasm)
   ATP [cytosol] + Glycine betaine [periplasm] + H2O [cytosol] → ADP [cytosol] + Glycine betaine [cytosol] + H+ [cytosol] + Phosphate [cytosol]
   Genes: (k141_324_1 and k141_324_2) or (k141_428_8 and k141_428_9) or (k141_324_1 and k141_324_2 and k141_324_3) or (k141_403_3 and k141_428_8 and k141_428_9) or (k141_403_2 and k141_403_3 and k141_428_8 and k141_428_9)

168. Glycine betaine transport via proton symport (periplasm)
   Glycine betaine [periplasm] + H+ [periplasm] → Glycine betaine [cytosol] + H+ [cytosol]
   Genes: k141_1019_12 or k141_145_2 or k141_526_4

169. Betaine transport  sodium symport
   Glycine betaine [periplasm] + Sodium [periplasm] → Glycine betaine [cytosol] + Sodium [cytosol]
   Genes: k141_425_2

170. Sn-Glycerol 2-phosphate transport via ABC system (periplasm)
   ATP [cytosol] + Glycerol 2-phosphate [periplasm] + H2O [cytosol] → ADP [cytosol] + Glycerol 2-phosphate [cytosol] + H+ [cytosol] + Phosphate [cytosol]
   Genes: k141_614_4 and k141_614_5 and k141_614_6 and k141_614_7

171. Sn-Glycerol 3-phosphate transport via ABC system (periplasm), EC 3.6.3.20
   ATP [cytosol] + Glycerol 3-phosphate [periplasm] + H2O [cytosol] → ADP [cytosol] + Glycerol 3-phosphate [cytosol] + H+ [cytosol] + Phosphate [cytosol]
   Genes: k141_614_4 and k141_614_5 and k141_614_6 and k141_614_7

172. Glycerol-3-phosphate : phosphate antiporter (periplasm)
   Glycerol 3-phosphate [periplasm] + Phosphate [cytosol] → Glycerol 3-phosphate [cytosol] + Phosphate [periplasm]
   Genes: k141_383_2 or k141_796_1

173. D-glycerate transport via proton symport, reversible (periplasm)
   (R)-Glycerate [periplasm] + H+ [periplasm] → (R)-Glycerate [cytosol] + H+ [cytosol]
   Genes: k141_1022_2 or k141_517_7

174. Glycolate transport via proton symport, reversible (periplasm)
   Glycolate [periplasm] + H+ [periplasm] → Glycolate [cytosol] + H+ [cytosol]
   Genes: k141_962_3

175. Glycolate transport via sodium symport (periplasm)
   Glycolate [periplasm] + Sodium [periplasm] → Glycolate [cytosol] + Sodium [cytosol]
   Genes: k141_109_2

176. Glycerol transport via channel (periplasm)
   Glycerol [cytosol] ⇌ Glycerol [periplasm]
   Genes: k141_178_39 (can also be spontaneous)

177. Guanine transport in via proton symport (periplasm)
   Guanine [periplasm] + H+ [periplasm] → Guanine [cytosol] + H+ [cytosol]
   Genes: k141_211_12 or k141_675_32

178. Guanine transport via diffusion (periplasm)
   Guanine [periplasm] ⇌ Guanine [cytosol]
   Genes: k141_163_1 or k141_211_12

179. H2O transport via diffusion (periplasm)
   H2O [periplasm] ⇌ H2O [cytosol]
   Genes: k141_587_3 (can also be spontaneous)

180. H2s transport (periplasm)
   Hydrogen sulfide [cytosol] → Hydrogen sulfide [periplasm]
   Genes: none (spontaneous)

181. Hydrogen transport diffusion (periplasm)
   Hydrogen [periplasm] ⇌ Hydrogen [cytosol]
   Genes: (k141_1074_6 and k141_709_3) (can also be spontaneous)

182. S 3 Hydroxyacetylthio acid transport diffusion C40   periplasm
   3 Hydroxy 4 acetylthiobutanoic acid [periplasm] ⇌ 3 Hydroxy 4 acetylthiobutanoic acid [cytosol]

183. 3-hydroxycinnamic acid transport via proton symport, reversible (periplasm)
   3-hydroxycinnamic acid [periplasm] + H+ [periplasm] → 3-hydroxycinnamic acid [cytosol] + H+ [cytosol]
   Genes: k141_927_8

184. Hexanoate transport via proton symport, reversible (periplasm)
   H+ [periplasm] + Hexanoate (n-C6:0) [periplasm] → H+ [cytosol] + Hexanoate (n-C6:0) [cytosol]
   Genes: k141_126_2

185. Mercury  Hg2  transport via diffusion  periplasm to cytoplasm
   Mercury charged 2 [periplasm] → Mercury charged 2 [cytosol]

186. L-histidine transport via ABC system (periplasm), EC 3.6.3.21
   ATP [cytosol] + H2O [cytosol] + L-Histidine [periplasm] → ADP [cytosol] + H+ [cytosol] + L-Histidine [cytosol] + Phosphate [cytosol]
   Genes: (k141_171_1 and k141_171_2 and k141_171_3 and k141_171_4) or (k141_473_1 and k141_473_2 and k141_559_1 and k141_559_2) or (k141_1068_192 and k141_1068_193 and k141_1068_513 and k141_1068_514 and k141_799_9)

187. L-histidine reversible transport via proton symport (periplasm)
   H+ [periplasm] + L-Histidine [periplasm] → H+ [cytosol] + L-Histidine [cytosol]
   Genes: k141_693_1 or k141_741_2

188. L-homoserineserine efflux via proton symport
   H+ [periplasm] + L-Homoserine [cytosol] → H+ [cytosol] + L-Homoserine [periplasm]
   Genes: k141_414_21 or k141_973_5

189. 3-(3-hydroxyphenyl)propionate transport via proton symport, reversible (periplasm)
   3-(3-hydroxy-phenyl)propionate [periplasm] + H+ [periplasm] → 3-(3-hydroxy-phenyl)propionate [cytosol] + H+ [cytosol]
   Genes: k141_927_8

190. Hypoxanthine transport in via proton symport (periplasm)
   H+ [periplasm] + Hypoxanthine [periplasm] → H+ [cytosol] + Hypoxanthine [cytosol]
   Genes: k141_675_32

191. Hypoxanthine transport (periplasm)
   Hypoxanthine [periplasm] ⇌ Hypoxanthine [cytosol]
   Genes: k141_163_1

192. Citrate transport via sodium symport  periplasm
   Isocitrate [periplasm] + Sodium [periplasm] → Isocitrate [cytosol] + Sodium [cytosol]
   Genes: k141_414_4

193. Isocitrate transport in via proton symport
   H+ [periplasm] + Isocitrate [periplasm] → H+ [cytosol] + Isocitrate [cytosol]
   Genes: k141_622_9

194. Isocitrate transport periplasm
   Isocitrate [periplasm] → Isocitrate [cytosol]
   Genes: k141_414_4

195. L-idonate transport via proton symport, reversible (periplasm), EC 3.6.3
   H+ [periplasm] + L-Idonate [periplasm] → H+ [cytosol] + L-Idonate [cytosol]
   Genes: k141_108_3

196. Indole transport via proton symport, irreversible (periplasm)
   H+ [periplasm] + Indole [periplasm] → H+ [cytosol] + Indole [cytosol]
   Genes: k141_935_3 or (k141_186_1 and k141_463_2) or (k141_443_20 and k141_935_3) or (k141_463_2 and k141_935_4) or (k141_186_1 and k141_463_1 and k141_463_2)

197. Indole transport via proton symport, reversible (periplasm)
   H+ [periplasm] + Indole [periplasm] → H+ [cytosol] + Indole [cytosol]
   Genes: k141_353_2

198. Na+/myo-inositol symporter (periplasm)
   Myo-Inositol [periplasm] + Sodium [periplasm] → Myo-Inositol [cytosol] + Sodium [cytosol]
   Genes: k141_804_20

199. Isethionate transport via ABC system (periplasm)
   ATP [cytosol] + H2O [cytosol] + Isethionic acid [periplasm] → ADP [cytosol] + H+ [cytosol] + Isethionic acid [cytosol] + Phosphate [cytosol]
   Genes: k141_352_4 or k141_497_13 or (k141_352_4 and k141_352_7) or (k141_497_12 and k141_497_13) or (k141_352_4 and k141_352_6 and k141_352_7) or (k141_497_12 and k141_497_13 and k141_497_14)

200. L-alanyl-D-glutamate transport in via proton symport (periplasm)
   L-alanine-D-glutamate [periplasm] + H+ [periplasm] → L-alanine-D-glutamate [cytosol] + H+ [cytosol]
   Genes: k141_1092_10 or k141_190_4 or k141_421_1 or k141_966_46

201. L-alanyl-L-glutamate transport in via proton symport (periplasm)
   L-alanine-L-glutamate [periplasm] + H+ [periplasm] → L-alanine-L-glutamate [cytosol] + H+ [cytosol]
   Genes: k141_1092_10 or k141_190_4 or k141_421_1 or k141_966_46

202. Lipoate transport via proton symport (periplasm)
   H+ [periplasm] + Lipoate [periplasm] → H+ [cytosol] + Lipoate [cytosol]

203. L-Lyxose transport via proton symport (periplasm)
   H+ [periplasm] + L-Lyxose [periplasm] → H+ [cytosol] + L-Lyxose [cytosol]
   Genes: k141_488_8

204. L-lactate reversible transport via proton symport (periplasm)
   H+ [periplasm] + L-Lactate [periplasm] → H+ [cytosol] + L-Lactate [cytosol]
   Genes: k141_962_3

205. D-Malate transport via proton symport (2 H) (periplasm)
   2 H+ [periplasm] + D-Malate [periplasm] → 2 H+ [cytosol] + D-Malate [cytosol]
   Genes: k141_718_9

206. Maltohexaose transport via ABC system (periplasm)
   ATP [cytosol] + H2O [cytosol] + Maltohexaose [periplasm] → ADP [cytosol] + H+ [cytosol] + Maltohexaose [cytosol] + Phosphate [cytosol]
   Genes: k141_320_10 and k141_320_11 and k141_320_12 and k141_320_9

207. Maltopentaose transport via ABC system (periplasm)
   ATP [cytosol] + H2O [cytosol] + Maltopentaose [periplasm] → ADP [cytosol] + H+ [cytosol] + Maltopentaose [cytosol] + Phosphate [cytosol]
   Genes: k141_320_10 and k141_320_11 and k141_320_12 and k141_320_9

208. Maltotriose transport via ABC system (periplasm), EC 3.6.3
   ATP [cytosol] + H2O [cytosol] + Maltotriose [periplasm] → ADP [cytosol] + H+ [cytosol] + Maltotriose [cytosol] + Phosphate [cytosol]
   Genes: k141_320_10 and k141_320_11 and k141_320_12 and k141_320_9

209. Maltotetraose transport via ABC system (periplasm), EC 3.6.3
   ATP [cytosol] + H2O [cytosol] + Maltotetraose [periplasm] → ADP [cytosol] + H+ [cytosol] + Maltotetraose [cytosol] + Phosphate [cytosol]
   Genes: k141_320_10 and k141_320_11 and k141_320_12 and k141_320_9

210. Maltose transport via ABC system (periplasm), EC 3.6.3.19
   ATP [cytosol] + H2O [cytosol] + Maltose [periplasm] → ADP [cytosol] + H+ [cytosol] + Maltose [cytosol] + Phosphate [cytosol]
   Genes: k141_320_10 and k141_320_11 and k141_320_12 and k141_320_9

211. Malate transport via proton symport (2 H) (periplasm)
   2 H+ [periplasm] + L-Malate [periplasm] → 2 H+ [cytosol] + L-Malate [cytosol]
   Genes: k141_718_9

212. Malate transport via proton symport (3 H) (periplasm)
   3 H+ [periplasm] + L-Malate [periplasm] → 3 H+ [cytosol] + L-Malate [cytosol]
   Genes: k141_966_39 or k141_966_54

213. Mannose-6-phosphate transport via phosphate antiport (periplasm)
   D-Mannose 6-phosphate [periplasm] + 2 Phosphate [cytosol] → D-Mannose 6-phosphate [cytosol] + 2 Phosphate [periplasm]
   Genes: k141_804_3

214. Methanol reversible transport via diffusion (periplasm)
   Methanol [periplasm] ⇌ Methanol [cytosol]
   Genes: none (spontaneous)

215. D-methionine transport via ABC system (periplasm)
   ATP [cytosol] + H2O [cytosol] + D-Methionine [periplasm] → ADP [cytosol] + H+ [cytosol] + D-Methionine [cytosol] + Phosphate [cytosol]
   Genes: (k141_375_2 and k141_6_120) or (k141_375_2 and k141_6_118 and k141_6_120) or (k141_375_2 and k141_6_120 and k141_849_2)

216. 1-O-methyl-Beta-D-glucuronate transport via proton symport (periplasm)
   H+ [periplasm] + 1-O-methyl-Beta-D-glucuronate [periplasm] → H+ [cytosol] + 1-O-methyl-Beta-D-glucuronate [cytosol]
   Genes: k141_711_2

217. L-methionine S-oxide transport via ABC system (periplasm)
   ATP [cytosol] + H2O [cytosol] + L-Methionine Sulfoxide [periplasm] → ADP [cytosol] + H+ [cytosol] + L-Methionine Sulfoxide [cytosol] + Phosphate [cytosol]

218. L-methionine R-oxide transport via ABC system (periplasm)
   ATP [cytosol] + H2O [cytosol] + L-methionine-R-sulfoxide [periplasm] → ADP [cytosol] + H+ [cytosol] + L-methionine-R-sulfoxide [cytosol] + Phosphate [cytosol]

219. Magnesium transport in via proton symport (periplasm)
   H+ [periplasm] + Magnesium [periplasm] → H+ [cytosol] + Magnesium [cytosol]
   Genes: k141_414_27

220. S-methylmethionine permease (periplasm)
   H+ [periplasm] + S-Methyl-L-methionine [periplasm] → H+ [cytosol] + S-Methyl-L-methionine [cytosol]
   Genes: k141_912_26

221. Methanesulfonate transport via ABC system (periplasm)
   ATP [cytosol] + H2O [cytosol] + Methanesulfonate [periplasm] → ADP [cytosol] + H+ [cytosol] + Methanesulfonate [cytosol] + Phosphate [cytosol]
   Genes: k141_352_4 or k141_497_13 or (k141_352_4 and k141_352_7) or (k141_497_12 and k141_497_13) or (k141_352_4 and k141_352_6 and k141_352_7) or (k141_497_12 and k141_497_13 and k141_497_14)

222. Passive diffusion
   M-Xylene [periplasm] ⇌ M-Xylene [cytosol]

223. Nicotinic acid transport via proton symport  periplasm
   H+ [periplasm] + Nicotinate [periplasm] → H+ [cytosol] + Nicotinate [cytosol]
   Genes: k141_101_2

224. Ammonia transport out via proton antiport
   H+ [periplasm] + Ammonium [cytosol] → H+ [cytosol] + Ammonium [periplasm]
   Genes: k141_483_1

225. NMN permease (periplasm)
   NMN [periplasm] → NMN [cytosol]
   Genes: k141_735_18

226. Nitrate transport via ABC system (periplasm), EC 3.6.3.26
   ATP [cytosol] + H2O [cytosol] + Nitrate [periplasm] → ADP [cytosol] + H+ [cytosol] + Nitrate [cytosol] + Phosphate [cytosol]
   Genes: k141_352_7 or (k141_352_6 and k141_497_13) or (k141_497_12 and k141_497_13)

227. Nitrate transport in via proton symport (periplasm)
   H+ [periplasm] + Nitrate [periplasm] → H+ [cytosol] + Nitrate [cytosol]
   Genes: k141_92_1

228. Oxaloacetate transport via proton symport 2 H  periplasm
   2 H+ [periplasm] + Oxaloacetate [periplasm] → 2 H+ [cytosol] + Oxaloacetate [cytosol]
   Genes: k141_718_9

229. Orotate transport via proton symport (2 H) (periplasm)
   2 H+ [periplasm] + Orotate [periplasm] → 2 H+ [cytosol] + Orotate [cytosol]
   Genes: k141_718_9

230. Phosphatidate transport via ABC system (n-C12:0, periplasm)
   ATP [cytosol] + H2O [cytosol] + 1,2-didodecanoyl-sn-glycerol 3-phosphate [cytosol] → ADP [cytosol] + H+ [cytosol] + 1,2-didodecanoyl-sn-glycerol 3-phosphate [periplasm] + Phosphate [cytosol]
   Genes: k141_363_2

231. Phosphatidate transport via ABC system (n-C14:0, periplasm)
   ATP [cytosol] + H2O [cytosol] + 1,2-ditetradecanoyl-sn-glycerol 3-phosphate [cytosol] → ADP [cytosol] + H+ [cytosol] + 1,2-ditetradecanoyl-sn-glycerol 3-phosphate [periplasm] + Phosphate [cytosol]
   Genes: k141_363_2

232. Phosphatidate transport via ABC system (n-C14:1, periplasm)
   ATP [cytosol] + H2O [cytosol] + 1,2-ditetradec-7-enoyl-sn-glycerol 3-phosphate [cytosol] → ADP [cytosol] + H+ [cytosol] + 1,2-ditetradec-7-enoyl-sn-glycerol 3-phosphate [periplasm] + Phosphate [cytosol]
   Genes: k141_363_2

233. Phosphatidate transport via ABC system (n-C16:0, periplasm)
   ATP [cytosol] + H2O [cytosol] + 1,2-dihexadecanoyl-sn-glycerol 3-phosphate [cytosol] → ADP [cytosol] + H+ [cytosol] + 1,2-dihexadecanoyl-sn-glycerol 3-phosphate [periplasm] + Phosphate [cytosol]
   Genes: k141_363_2

234. Phosphatidate transport via ABC system (n-C16:1, periplasm)
   ATP [cytosol] + H2O [cytosol] + 1,2-dihexadec-9-enoyl-sn-glycerol 3-phosphate [cytosol] → ADP [cytosol] + H+ [cytosol] + 1,2-dihexadec-9-enoyl-sn-glycerol 3-phosphate [periplasm] + Phosphate [cytosol]
   Genes: k141_363_2

235. Phosphatidate transport via ABC system (n-C18:0, periplasm)
   ATP [cytosol] + H2O [cytosol] + 1,2-dioctadecanoyl-sn-glycerol 3-phosphate [cytosol] → ADP [cytosol] + H+ [cytosol] + 1,2-dioctadecanoyl-sn-glycerol 3-phosphate [periplasm] + Phosphate [cytosol]
   Genes: k141_363_2

236. Phosphatidate transport via ABC system (n-C18:1, periplasm)
   ATP [cytosol] + H2O [cytosol] + 1,2-dioctadec-11-enoyl-sn-glycerol 3-phosphate [cytosol] → ADP [cytosol] + H+ [cytosol] + 1,2-dioctadec-11-enoyl-sn-glycerol 3-phosphate [periplasm] + Phosphate [cytosol]
   Genes: k141_363_2

237. Phenylacetic acid transport via sodium symport MSF
   Sodium [periplasm] + Phenylacetic acid [periplasm] ⇌ Sodium [cytosol] + Phenylacetic acid [cytosol]
   Genes: k141_109_2

238. Phosphatidylethanolamine transport via ABC system (n-C12:0, periplasm)
   ATP [cytosol] + H2O [cytosol] + Phosphatidylethanolamine (didodecanoyl, n-C12:0) [cytosol] → ADP [cytosol] + H+ [cytosol] + Phosphatidylethanolamine (didodecanoyl, n-C12:0) [periplasm] + Phosphate [cytosol]
   Genes: k141_363_2

239. Phosphatidylethanolamine transport via ABC system (n-C14:0, periplasm)
   ATP [cytosol] + H2O [cytosol] + Phosphatidylethanolamine (ditetradecanoyl, n-C14:0) [cytosol] → ADP [cytosol] + H+ [cytosol] + Phosphatidylethanolamine (ditetradecanoyl, n-C14:0) [periplasm] + Phosphate [cytosol]
   Genes: k141_363_2

240. Phosphatidylethanolamine transport via ABC system (n-C14:1, periplasm)
   ATP [cytosol] + H2O [cytosol] + Phosphatidylethanolamine (ditetradec-7-enoyl, n-C14:1) [cytosol] → ADP [cytosol] + H+ [cytosol] + Phosphatidylethanolamine (ditetradec-7-enoyl, n-C14:1) [periplasm] + Phosphate [cytosol]
   Genes: k141_363_2

241. Phosphatidylethanolamine transport via ABC system (n-C16:0, periplasm)
   ATP [cytosol] + H2O [cytosol] + Phosphatidylethanolamine (dihexadecanoyl, n-C16:0) [cytosol] → ADP [cytosol] + H+ [cytosol] + Phosphatidylethanolamine (dihexadecanoyl, n-C16:0) [periplasm] + Phosphate [cytosol]
   Genes: k141_363_2

242. Phosphatidylethanolamine transport via ABC system (n-C16:1, periplasm)
   ATP [cytosol] + H2O [cytosol] + Phosphatidylethanolamine (dihexadec-9enoyl, n-C16:1) [cytosol] → ADP [cytosol] + H+ [cytosol] + Phosphatidylethanolamine (dihexadec-9enoyl, n-C16:1) [periplasm] + Phosphate [cytosol]
   Genes: k141_363_2

243. Phosphatidylethanolamine transport via ABC system (n-C18:0, periplasm)
   ATP [cytosol] + H2O [cytosol] + Phosphatidylethanolamine (dioctadecanoyl, n-C18:0) [cytosol] → ADP [cytosol] + H+ [cytosol] + Phosphatidylethanolamine (dioctadecanoyl, n-C18:0) [periplasm] + Phosphate [cytosol]
   Genes: k141_363_2

244. Phosphatidylethanolamine transport via ABC system (n-C18:1, periplasm)
   ATP [cytosol] + H2O [cytosol] + Phosphatidylethanolamine (dioctadec-11-enoyl, n-C18:1) [cytosol] → ADP [cytosol] + H+ [cytosol] + Phosphatidylethanolamine (dioctadec-11-enoyl, n-C18:1) [periplasm] + Phosphate [cytosol]
   Genes: k141_363_2

245. Phosphoenolpyruvate phosphate antiporter periplasm
   Phosphoenolpyruvate [periplasm] + Phosphate [cytosol] → Phosphoenolpyruvate [cytosol] + Phosphate [periplasm]
   Genes: k141_804_3

246. N-Acetyl-D-glucosamine transport via PEP:Pyr PTS  (periplasm)
   N-Acetyl-D-glucosamine [periplasm] + Phosphoenolpyruvate [cytosol] → N-Acetyl-D-glucosamine 6-phosphate [cytosol] + Pyruvate [cytosol]
   Genes: (k141_331_3 and k141_889_12) or (k141_331_3 and k141_577_1 and k141_889_12) or (k141_346_2 and k141_577_2 and k141_889_12) or (k141_346_2 and k141_577_1 and k141_577_2 and k141_889_12)

247. N-acetyl-D-mannosamine transport via PTS  (periplasm)
   N-Acetyl-D-mannosamine [periplasm] + Phosphoenolpyruvate [cytosol] → N-Acetyl-D-mannosamine 6-phosphate [cytosol] + Pyruvate [cytosol]
   Genes: (k141_277_10 and k141_277_11 and k141_277_12 and k141_889_12) or (k141_277_10 and k141_277_11 and k141_277_12 and k141_577_1 and k141_889_12)

248. N-acetylmuramate transport via PEP:Pyr PTS (periplasm)
   N-Acetylmuramate [periplasm] + Phosphoenolpyruvate [cytosol] → N-acetylmuramate 6-phosphate [cytosol] + Pyruvate [cytosol]
   Genes: (k141_577_1 and k141_577_2 and k141_889_12) or (k141_577_1 and k141_577_2 and k141_713_4 and k141_889_12)

249. Arbutin transport via PEP:Pyr PTS (periplasm)
   Arbutin [periplasm] + Phosphoenolpyruvate [cytosol] → Arbutin 6-phosphate [cytosol] + Pyruvate [cytosol]
   Genes: (k141_1068_274 and k141_577_1 and k141_889_12) or (k141_357_2 and k141_577_1 and k141_889_12) or (k141_357_3 and k141_577_1 and k141_889_12)

250. L-ascorbate transport via PEP:Pyr PTS (periplasm)
   L-Ascorbate [periplasm] + Phosphoenolpyruvate [cytosol] → L-ascorbate-6-phosphate [cytosol] + Pyruvate [cytosol]
   Genes: (k141_282_16 and k141_359_1 and k141_577_1 and k141_889_12) or (k141_282_15 and k141_282_16 and k141_359_1 and k141_577_1 and k141_889_12)

251. Cellobiose transport via PEPPyr PTS
   Cellobiose [extracellular space] + Phosphoenolpyruvate [cytosol] → 6-Phospho-beta-D-glucosyl-(1,4)-D-glucose [cytosol] + Pyruvate [cytosol]
   Genes: k141_577_1 or (k141_518_6 and k141_577_1) or (k141_357_3 and k141_577_1 and k141_889_12) or (k141_518_5 and k141_518_7 and k141_577_1) or (k141_518_5 and k141_518_6 and k141_518_7 and k141_577_1) or (k141_518_5 and k141_518_6 and k141_577_1 and k141_783_13) or (k141_518_6 and k141_518_7 and k141_577_1 and k141_783_15) or (k141_518_5 and k141_518_6 and k141_518_7 and k141_577_1 and k141_889_12)

252. Chitobiose transport via PEP:Pyr PTS (periplasm)
   N,N'-diacetylchitobiose [periplasm] + Phosphoenolpyruvate [cytosol] → Diacetylchitobiose-6-phosphate [cytosol] + Pyruvate [cytosol]
   Genes: k141_577_1 or (k141_518_5 and k141_518_6 and k141_518_7 and k141_577_1 and k141_889_12)

253. Fructose transport via PEP:Pyr PTS (f6p generating) (periplasm)
   D-Fructose [periplasm] + Phosphoenolpyruvate [cytosol] → D-Fructose 6-phosphate [cytosol] + Pyruvate [cytosol]
   Genes: (k141_277_10 and k141_277_11 and k141_277_12 and k141_889_12) or (k141_277_10 and k141_277_11 and k141_277_12 and k141_577_1 and k141_889_12)

254. D-fructose transport via PEP:Pyr PTS (periplasm)
   D-Fructose [periplasm] + Phosphoenolpyruvate [cytosol] → D-Fructose 1-phosphate [cytosol] + Pyruvate [cytosol]
   Genes: (k141_328_2 and k141_577_1) or (k141_137_2 and k141_328_2 and k141_889_12) or (k141_137_2 and k141_328_2 and k141_577_1 and k141_889_12)

255. Galactitol transport via PEP:Pyr PTS (periplasm)
   Galactitol [periplasm] + Phosphoenolpyruvate [cytosol] → Galactitol 1-phosphate [cytosol] + Pyruvate [cytosol]
   Genes: (k141_419_2 and k141_577_1 and k141_889_12) or (k141_419_1 and k141_419_2 and k141_577_1 and k141_889_12)

256. D-glucosamine transport via PEP:Pyr PTS (periplasm)
   D-Glucosamine [periplasm] + Phosphoenolpyruvate [cytosol] → D-Glucosamine 6-phosphate [cytosol] + Pyruvate [cytosol]
   Genes: (k141_277_10 and k141_277_11 and k141_277_12 and k141_889_12) or (k141_277_10 and k141_277_11 and k141_277_12 and k141_577_1 and k141_889_12)

257. D-glucose transport via PEP:Pyr PTS (periplasm)
   D-Glucose [periplasm] + Phosphoenolpyruvate [cytosol] → D-Glucose 6-phosphate [cytosol] + Pyruvate [cytosol]
   Genes: (k141_577_2 and k141_889_12) or (k141_346_2 and k141_577_2 and k141_889_12) or (k141_577_1 and k141_577_2 and k141_889_12) or (k141_277_10 and k141_277_11 and k141_277_12 and k141_889_12) or (k141_326_2 and k141_577_1 and k141_577_2 and k141_889_12) or (k141_346_2 and k141_577_1 and k141_577_2 and k141_889_12) or (k141_277_10 and k141_277_11 and k141_277_12 and k141_577_1 and k141_889_12)

258. Maltose transport via PEP:Pyr PTS (periplasm)
   Maltose [periplasm] + Phosphoenolpyruvate [cytosol] → Maltose 6'-phosphate [cytosol] + Pyruvate [cytosol]
   Genes: (k141_577_2 and k141_889_12) or (k141_577_1 and k141_577_2 and k141_889_12) or (k141_326_2 and k141_577_1 and k141_577_2 and k141_889_12)

259. 2-O-alpha-mannosyl-D-glycerate transport via PEP:Pyr PTS (periplasm)
   2(alpha-D-Mannosyl)-D-glycerate [periplasm] + Phosphoenolpyruvate [cytosol] → 2(alpha-D-Mannosyl-6-phosphate)-D-glycerate [cytosol] + Pyruvate [cytosol]
   Genes: k141_328_2 and k141_577_1 and k141_889_12

260. D-mannose transport via PEP:Pyr PTS (periplasm)
   D-Mannose [periplasm] + Phosphoenolpyruvate [cytosol] → D-Mannose 6-phosphate [cytosol] + Pyruvate [cytosol]
   Genes: (k141_277_10 and k141_277_11 and k141_277_12 and k141_889_12) or (k141_277_10 and k141_277_11 and k141_277_12 and k141_577_1 and k141_889_12)

261. Mannitol transport via PEP:Pyr PTS (periplasm)
   D-Mannitol [periplasm] + Phosphoenolpyruvate [cytosol] → D-Mannitol 1-phosphate [cytosol] + Pyruvate [cytosol]
   Genes: (k141_889_12 and k141_899_5) or (k141_577_1 and k141_889_12 and k141_899_5) or (k141_359_1 and k141_577_1 and k141_731_1 and k141_889_12) or (k141_432_6 and k141_432_7 and k141_432_8 and k141_577_1 and k141_889_12)

262. D-sorbitol transport via PEP:Pyr PTS (periplasm)
   Phosphoenolpyruvate [cytosol] + D-Sorbitol [periplasm] → Pyruvate [cytosol] + D-Sorbitol 6-phosphate [cytosol]
   Genes: k141_432_6 and k141_432_7 and k141_432_8 and k141_577_1 and k141_889_12

263. Sucrose transport via PEP:Pyr  (periplasm)
   Phosphoenolpyruvate [cytosol] + Sucrose [periplasm] → Pyruvate [cytosol] + Sucrose 6-phosphate [cytosol]
   Genes: k141_385_19 or (k141_577_1 and k141_577_2 and k141_889_12) or (k141_577_1 and k141_577_2 and k141_713_4 and k141_889_12)

264. D Tagatose transport via PEPPyr PTS periplasm
   Phosphoenolpyruvate [cytosol] + D-Tagatose [periplasm] → Pyruvate [cytosol] + D-Tagatose-1-phosphate [cytosol]
   Genes: k141_137_2 and k141_328_2 and k141_577_1

265. Trehalose transport via PEP:Pyr PTS (periplasm), EC 2.7.1.69
   Phosphoenolpyruvate [cytosol] + Trehalose [periplasm] → Pyruvate [cytosol] + Alpha,alpha'-Trehalose 6-phosphate [cytosol]
   Genes: k141_510_3 or (k141_350_12 and k141_577_2 and k141_889_12) or (k141_577_1 and k141_577_2 and k141_889_12) or (k141_350_12 and k141_577_1 and k141_577_2 and k141_889_12)

266. Phosphatidylglycerol transport via ABC system (n-C12:0, periplasm)
   ATP [cytosol] + H2O [cytosol] + Phosphatidylglycerol (didodecanoyl, n-C12:0) [cytosol] → ADP [cytosol] + H+ [cytosol] + Phosphatidylglycerol (didodecanoyl, n-C12:0) [periplasm] + Phosphate [cytosol]
   Genes: k141_363_2

267. Phosphatidylglycerol transport via ABC system (n-C14:0, periplasm)
   ATP [cytosol] + H2O [cytosol] + Phosphatidylglycerol (ditetradecanoyl, n-C14:0) [cytosol] → ADP [cytosol] + H+ [cytosol] + Phosphatidylglycerol (ditetradecanoyl, n-C14:0) [periplasm] + Phosphate [cytosol]
   Genes: k141_363_2

268. Phosphatidylglycerol transport via ABC system (n-C14:1, periplasm)
   ATP [cytosol] + H2O [cytosol] + Phosphatidylglycerol (ditetradec-7-enoyl, n-C14:1) [cytosol] → ADP [cytosol] + H+ [cytosol] + Phosphatidylglycerol (ditetradec-7-enoyl, n-C14:1) [periplasm] + Phosphate [cytosol]
   Genes: k141_363_2

269. Phosphatidylglycerol transport via ABC system (n-C16:0, periplasm)
   ATP [cytosol] + H2O [cytosol] + Phosphatidylglycerol (dihexadecanoyl, n-C16:0) [cytosol] → ADP [cytosol] + H+ [cytosol] + Phosphatidylglycerol (dihexadecanoyl, n-C16:0) [periplasm] + Phosphate [cytosol]
   Genes: k141_363_2

270. Phosphatidylglycerol transport via ABC system (n-C16:1, periplasm)
   ATP [cytosol] + H2O [cytosol] + Phosphatidylglycerol (dihexadec-9-enoyl, n-C16:1) [cytosol] → ADP [cytosol] + H+ [cytosol] + Phosphatidylglycerol (dihexadec-9-enoyl, n-C16:1) [periplasm] + Phosphate [cytosol]
   Genes: k141_363_2

271. Phosphatidylglycerol transport via ABC system (n-C18:0, periplasm)
   ATP [cytosol] + H2O [cytosol] + Phosphatidylglycerol (dioctadecanoyl, n-C18:0) [cytosol] → ADP [cytosol] + H+ [cytosol] + Phosphatidylglycerol (dioctadecanoyl, n-C18:0) [periplasm] + Phosphate [cytosol]
   Genes: k141_363_2

272. Phosphatidylglycerol transport via ABC system (n-C18:1, periplasm)
   ATP [cytosol] + H2O [cytosol] + Phosphatidylglycerol (dioctadec-11-enoyl, n-C18:1) [cytosol] → ADP [cytosol] + H+ [cytosol] + Phosphatidylglycerol (dioctadec-11-enoyl, n-C18:1) [periplasm] + Phosphate [cytosol]
   Genes: k141_363_2

273. Phosphatidylglycerophosphate transport via ABC system (n-C12:0, periplasm)
   ATP [cytosol] + H2O [cytosol] + Phosphatidylglycerophosphate (didodecanoyl, n-C12:0) [cytosol] → ADP [cytosol] + H+ [cytosol] + Phosphatidylglycerophosphate (didodecanoyl, n-C12:0) [periplasm] + Phosphate [cytosol]
   Genes: k141_363_2

274. Phosphatidylglycerophosphate transport via ABC system (n-C14:0, periplasm)
   ATP [cytosol] + H2O [cytosol] + Phosphatidylglycerophosphate (ditetradecanoyl, n-C14:0) [cytosol] → ADP [cytosol] + H+ [cytosol] + Phosphatidylglycerophosphate (ditetradecanoyl, n-C14:0) [periplasm] + Phosphate [cytosol]
   Genes: k141_363_2

275. Phosphatidylglycerophosphate transport via ABC system (n-C14:1, periplasm)
   ATP [cytosol] + H2O [cytosol] + Phosphatidylglycerophosphate (ditetradec-7-enoyl, n-C14:1) [cytosol] → ADP [cytosol] + H+ [cytosol] + Phosphatidylglycerophosphate (ditetradec-7-enoyl, n-C14:1) [periplasm] + Phosphate [cytosol]
   Genes: k141_363_2

Subsystem: Transport, Inner Membrane